Histidine metabolism in an organism or community that the file does not name
Subsystem of mutant_purE (IdunBurgos/SteadierCom-Case-Studies), a genome-scale metabolic model of an organism or community that the file does not name. It holds 10 reactions and 9 genes.
The model file names no subsystems; reactions are grouped by the subsystem or pathway that their identifiers have in BiGG, VMH, KEGG or MetaCyc, so a group may be only a fragment of its pathway.

1. Phosphoribosylpyrophosphate synthetase (PRPPS), EC 2.7.6.1
   ATP + Alpha-D-Ribose 5-phosphate <-> AMP + H+ + 5-Phospho-alpha-D-ribose 1-diphosphate  (cytosol)
   Genes: prs

2. ATP phosphoribosyltransferase (ATPPRT), EC 2.4.2.17
   ATP + 5-Phospho-alpha-D-ribose 1-diphosphate -> Diphosphate + 1-(5-Phosphoribosyl)-ATP  (cytosol)
   Genes: hisG

3. Phosphoribosyl-ATP pyrophosphatase (PRATPP), EC 3.6.1.31
   H2O + 1-(5-Phosphoribosyl)-ATP -> H+ + Diphosphate + 1-(5-Phosphoribosyl)-AMP  (cytosol)
   Genes: hisI

4. Phosphoribosyl-AMP cyclohydrolase (PRAMPC), EC 3.5.4.19
   H2O + 1-(5-Phosphoribosyl)-AMP -> 1-(5-Phosphoribosyl)-5-[(5-phosphoribosylamino)methylideneamino]imidazole-4-carboxamide  (cytosol)
   Genes: hisI

5. 1-(5-phosphoribosyl)-5-[(5-phosphoribosylamino)methylideneamino)imidazole-4-carboxamide isomerase (PRMICI), EC 5.3.1.16
   1-(5-Phosphoribosyl)-5-[(5-phosphoribosylamino)methylideneamino]imidazole-4-carboxamide <-> 5-[(5-phospho-1-deoxyribulos-1-ylamino)methylideneamino]-1-(5-phosphoribosyl)imidazole-4-carboxamide  (cytosol)
   Genes: hisA

6. Imidazole-glycerol-3-phosphate synthase (IG3PS), EC 4.1.3.-, 2.4.2.-
   L-Glutamine + 5-[(5-phospho-1-deoxyribulos-1-ylamino)methylideneamino]-1-(5-phosphoribosyl)imidazole-4-carboxamide -> 5-Amino-1-(5-Phospho-D-ribosyl)imidazole-4-carboxamide + D-erythro-1-(Imidazol-4-yl)glycerol 3-phosphate + L-Glutamate + H+  (cytosol)
   Genes: hisH and hisF

7. Imidazoleglycerol-phosphate dehydratase (IGPDH), EC 4.2.1.19
   D-erythro-1-(Imidazol-4-yl)glycerol 3-phosphate -> H2O + 3-(Imidazol-4-yl)-2-oxopropyl phosphate  (cytosol)
   Genes: hisB

8. Histidinol-phosphate transaminase (HSTPT), EC 2.6.1.9
   L-Glutamate + 3-(Imidazol-4-yl)-2-oxopropyl phosphate -> 2-Oxoglutarate + L-Histidinol phosphate  (cytosol)
   Genes: hisC

9. Histidinol-phosphatase (HISTP), EC 3.1.3.15
   H2O + L-Histidinol phosphate -> L-Histidinol + Phosphate  (cytosol)
   Genes: hisB

10. Histidinol dehydrogenase (HISTD), EC 1.1.1.23
   H2O + L-Histidinol + 2 NAD+ -> 3 H+ + L-Histidine + 2 NADH  (cytosol)
   Genes: hisD